Benzoate degradation - Rhodopseudomonas palustris DX-1
KEGG pathway rpx00362
Organism: Rhodopseudomonas palustris DX-1 (Prokaryotes > Bacteria > Alphaproteobacteria > Rhodopseudomonas)
The steps and any description are KEGG's general ones. This genome's genes are matched to them by orthology.
Only part of this genome's gene assignments is listed here.
Class: Metabolism > Xenobiotics biodegradation and metabolism

[Reactions]
- Benzoyl-CoA => Cyclohexa-1,5-diene-1-carbonyl-CoA. Benzoyl-CoA + Reduced ferredoxin + 2 ATP + 2 H2O <=> Cyclohexa-1,5-diene-1-carbonyl-CoA + Oxidized ferredoxin + 2 Orthophosphate + 2 ADP (R02451, EC 1.3.7.8). Catalysed by benzoyl-CoA reductase subunit C: Rpdx1_4129; benzoyl-CoA reductase subunit B: Rpdx1_4128; benzoyl-CoA reductase subunit A: Rpdx1_4127; benzoyl-CoA reductase subunit D: Rpdx1_4126.
- Cyclohexane-1-carboxylate => trans-4-Hydroxycyclohexanecarboxylate. Cyclohexane-1-carboxylate + 2 Reduced ferredoxin + Oxygen + 2 H+ <=> trans-4-Hydroxycyclohexanecarboxylate + 2 Oxidized ferredoxin + H2O (R13327, EC 1.14.15.40). Catalysed by 3-phenylpropionate/trans-cinnamate dioxygenase ferredoxin reductase component: Rpdx1_1562; ferredoxin, 2Fe-2S: Rpdx1_1396.
- 2-Hydroxymuconate <=> gamma-Oxalocrotonate (R03966, EC 5.3.2.6). Catalysed by 4-oxalocrotonate tautomerase: Rpdx1_1347.
- Benzene-1,2,4-triol => 3-Hydroxy-cis,cis-muconate. Benzene-1,2,4-triol + Oxygen <=> 3-Hydroxy-cis,cis-muconate (R04061, EC 1.13.11.37). Catalysed by hydroxyquinol 1,2-dioxygenase: Rpdx1_3377.
- 2-Maleylacetate => 3-Oxoadipate. 3-Oxoadipate + NAD+ <=> 2-Maleylacetate + NADH + H+ (R02988, EC 1.3.1.32). Catalysed by maleylacetate reductase: Rpdx1_5009.
- 3-Oxoadipyl-CoA => Succinyl-CoA + Acetyl-CoA. Succinyl-CoA + Acetyl-CoA <=> CoA + 3-Oxoadipyl-CoA (R00829, EC 2.3.1.16, 2.3.1.174). Catalysed by acetyl-CoA acyltransferase: Rpdx1_1635, Rpdx1_3821; 3-oxoadipyl-CoA thiolase: Rpdx1_0544.
- 2-Maleylacetate => 3-Oxoadipate. 3-Oxoadipate + NADP+ <=> 2-Maleylacetate + NADPH + H+ (R02989, EC 1.3.1.32). Catalysed by maleylacetate reductase: Rpdx1_5009.
- 2-Carboxy-2,5-dihydro-5-oxofuran-2-acetate <=> 2-Oxo-2,3-dihydrofuran-5-acetate. 2-Carboxy-2,5-dihydro-5-oxofuran-2-acetate <=> 2-Oxo-2,3-dihydrofuran-5-acetate + CO2 (R03470, EC 4.1.1.44). Catalysed by 4-carboxymuconolactone decarboxylase: Rpdx1_4298, Rpdx1_4916, Rpdx1_4988.
- 3,4-Dihydroxybenzoate => 4-Carboxy-2-hydroxymuconate semialdehyde. 3,4-Dihydroxybenzoate + Oxygen <=> 4-Carboxy-2-hydroxymuconate semialdehyde (R01632, EC 1.13.11.8). Catalysed by protocatechuate 4,5-dioxygenase, alpha chain: Rpdx1_1168, Rpdx1_4876; protocatechuate 4,5-dioxygenase, beta chain: Rpdx1_1169, Rpdx1_4877.
- Parapyruvate => Pyruvate. Parapyruvate <=> 2 Pyruvate (R00008, EC 4.1.3.17). Catalysed by 4-hydroxy-4-methyl-2-oxoglutarate aldolase: Rpdx1_4873.
- 4-Hydroxybenzoate <=> 3,4-Dihydroxybenzoate. 4-Hydroxybenzoate + Oxygen + NADPH + H+ <=> 3,4-Dihydroxybenzoate + NADP+ + H2O (R01298, EC 1.14.13.2). Catalysed by p-hydroxybenzoate 3-monooxygenase: Rpdx1_3751.
- 4-Hydroxybenzoate => 4-Hydroxybenzoyl-CoA. ATP + 4-Hydroxybenzoate + CoA <=> AMP + Diphosphate + 4-Hydroxybenzoyl-CoA (R01300, EC 6.2.1.27). Catalysed by 4-hydroxybenzoate-CoA ligase: Rpdx1_4117.
- 4-Hydroxybenzoyl-CoA => 4-Hydroxybenzoate. 4-Hydroxybenzoyl-CoA + H2O <=> 4-Hydroxybenzoate + CoA (R01301, EC 3.1.2.23). Catalysed by 4-hydroxybenzoyl-CoA thioesterase: Rpdx1_3744.
- 4-Hydroxybenzoyl-CoA => Benzoyl-CoA. 4-Hydroxybenzoyl-CoA + Reduced ferredoxin <=> Benzoyl-CoA + Oxidized ferredoxin + H2O (R05316, EC 1.1.7.1). Catalysed by 4-hydroxybenzoyl-CoA reductase subunit gamma: Rpdx1_4116; 4-hydroxybenzoyl-CoA reductase subunit alpha: Rpdx1_4115; 4-hydroxybenzoyl-CoA reductase subunit beta: Rpdx1_4114.
- Benzoyl-CoA => 2,3-Epoxy-2,3-dihydrobenzoyl-CoA. Benzoyl-CoA + NADPH + H+ + Oxygen <=> 2,3-Epoxy-2,3-dihydrobenzoyl-CoA + NADP+ + H2O (R09555, EC 1.14.13.208). Catalysed by benzoyl-CoA 2,3-epoxidase subunit B: Rpdx1_4109.
- 2,3-Epoxy-2,3-dihydrobenzoyl-CoA => 3,4-Didehydroadipyl-CoA semialdehyde. 2,3-Epoxy-2,3-dihydrobenzoyl-CoA + 2 H2O <=> 3,4-Didehydroadipyl-CoA semialdehyde + Formate (R09556, EC 4.1.2.44). Catalysed by benzoyl-CoA-dihydrodiol lyase: Rpdx1_4110.
- Pimeloyl-CoA => 6-Carboxyhex-2-enoyl-CoA. Pimeloyl-CoA + NAD+ <=> 6-Carboxyhex-2-enoyl-CoA + NADH + H+ (R05311, EC 1.3.1.62). Catalysed by pimeloyl-CoA dehydrogenase large subunit: Rpdx1_1636; pimeloyl-CoA dehydrogenase small subunit: Rpdx1_1637.
- 3-Hydroxypimeloyl-CoA => 3-Oxopimeloyl-CoA. 3-Hydroxypimeloyl-CoA + NAD+ <=> 3-Oxopimeloyl-CoA + NADH + H+ (R05305, EC 1.1.1.35). Catalysed by 3-hydroxyacyl-CoA dehydrogenase / enoyl-CoA hydratase / 3-hydroxybutyryl-CoA epimerase: Rpdx1_0979; 3-hydroxyacyl-CoA dehydrogenase: Rpdx1_1632.
- 3-Oxopimeloyl-CoA => Glutaryl-CoA. 3-Oxopimeloyl-CoA + CoA <=> Glutaryl-CoA + Acetyl-CoA (R05586, EC 2.3.1.16). Catalysed by acetyl-CoA acyltransferase: Rpdx1_1635, Rpdx1_3821.
- Glutaryl-CoA => Crotonoyl-CoA. Glutaryl-CoA + Electron-transferring flavoprotein <=> Crotonoyl-CoA + Reduced electron-transferring flavoprotein + CO2 (R02488, EC 1.3.8.6). Catalysed by glutaryl-CoA dehydrogenase: Rpdx1_1261.
- Crotonoyl-CoA => (S)-3-Hydroxybutanoyl-CoA. (S)-3-Hydroxybutanoyl-CoA <=> Crotonoyl-CoA + H2O (R03026, EC 4.2.1.17). Catalysed by enoyl-CoA hydratase: Rpdx1_3713; 3-hydroxyacyl-CoA dehydrogenase / enoyl-CoA hydratase / 3-hydroxybutyryl-CoA epimerase: Rpdx1_0979.
- (S)-3-Hydroxybutanoyl-CoA => Acetoacetyl-CoA. (S)-3-Hydroxybutanoyl-CoA + NADP+ <=> Acetoacetyl-CoA + NADPH + H+ (R01976, EC 1.1.1.157). Catalysed by 3-hydroxybutyryl-CoA dehydrogenase: Rpdx1_4925.
- Acetoacetyl-CoA => Acetyl-CoA. 2 Acetyl-CoA <=> CoA + Acetoacetyl-CoA (R00238, EC 2.3.1.16, 2.3.1.9). Catalysed by acetyl-CoA C-acetyltransferase: Rpdx1_0561, Rpdx1_0977, Rpdx1_1635, Rpdx1_1908, Rpdx1_2237, Rpdx1_3601, Rpdx1_3775, Rpdx1_3821, Rpdx1_4564.
- 4-Methoxybenzoate => 4-Hydroxybenzoate. 4-Methoxybenzoate + Reduced acceptor + Oxygen <=> 4-Hydroxybenzoate + Formaldehyde + Acceptor + H2O (R01306, EC 1.14.99.15). Catalysed by 4-methoxybenzoate monooxygenase (O-demethylating): Rpdx1_3652.
- Benzoate => Benzoyl-CoA. ATP + Benzoate + CoA <=> AMP + Diphosphate + Benzoyl-CoA (R01422, EC 6.2.1.25). Catalysed by 4-hydroxybenzoate-CoA ligase: Rpdx1_4117; benzoate-CoA ligase: Rpdx1_4125.
- 2-Hydroxy-2-hydropyrone-4,6-dicarboxylate => 2-Pyrone-4,6-dicarboxylate. 2-Hydroxy-2-hydropyrone-4,6-dicarboxylate + NAD+ <=> 2-Pyrone-4,6-dicarboxylate + NADH + H+ (R04278, EC 1.1.1.312). Catalysed by 2-hydroxy-4-carboxymuconate semialdehyde hemiacetal dehydrogenase: Rpdx1_4878.
- 2-Pyrone-4,6-dicarboxylate => (1E)-4-Oxobut-1-ene-1,2,4-tricarboxylate. 2-Pyrone-4,6-dicarboxylate + H2O <=> (1E)-4-Oxobut-1-ene-1,2,4-tricarboxylate (R04277, EC 3.1.1.57). Catalysed by 2-pyrone-4,6-dicarboxylate lactonase: Rpdx1_4875.
- (1E)-4-Oxobut-1-ene-1,2,4-tricarboxylate => 4-Carboxy-4-hydroxy-2-oxoadipate. 4-Carboxy-4-hydroxy-2-oxoadipate <=> (1E)-4-Oxobut-1-ene-1,2,4-tricarboxylate + H2O (R04478, EC 4.2.1.83). Catalysed by 4-oxalmesaconate hydratase: Rpdx1_4872.
- 4-Carboxy-4-hydroxy-2-oxoadipate <=> Oxaloacetate + Pyruvate (R00350, EC 4.1.3.17). Catalysed by 4-hydroxy-4-methyl-2-oxoglutarate aldolase: Rpdx1_4873.
- (1E)-4-Oxobut-1-ene-1,2,4-tricarboxylate <=> (1E,3E)-4-Hydroxybuta-1,3-diene-1,2,4-tricarboxylate (R07839, EC 5.3.2.8). Catalysed by 4-oxalomesaconate tautomerase: Rpdx1_4871.
- 2-Hydroxy-2-hydropyrone-4,6-dicarboxylate => 2-Pyrone-4,6-dicarboxylate. 2-Hydroxy-2-hydropyrone-4,6-dicarboxylate + NADP+ <=> 2-Pyrone-4,6-dicarboxylate + NADPH + H+ (R04279, EC 1.1.1.312). Catalysed by 2-hydroxy-4-carboxymuconate semialdehyde hemiacetal dehydrogenase: Rpdx1_4878.
- Benzoate => (1R,6S)-1,6-Dihydroxycyclohexa-2,4-diene-1-carboxylate. Benzoate + NADH + H+ + Oxygen <=> (1R,6S)-1,6-Dihydroxycyclohexa-2,4-diene-1-carboxylate + NAD+ (R05621, EC 1.14.12.10). Catalysed by benzoate/toluate 1,2-dioxygenase subunit alpha: Rpdx1_0607; benzoate/toluate 1,2-dioxygenase subunit beta: Rpdx1_0608.
- Benzoate => (1R,6S)-1,6-Dihydroxycyclohexa-2,4-diene-1-carboxylate. Benzoate + NADPH + H+ + Oxygen <=> (1R,6S)-1,6-Dihydroxycyclohexa-2,4-diene-1-carboxylate + NADP+ (R05622, EC 1.14.12.10). Catalysed by benzoate/toluate 1,2-dioxygenase subunit alpha: Rpdx1_0607; benzoate/toluate 1,2-dioxygenase subunit beta: Rpdx1_0608.
